AGORA2 Escherichia coli O157 str NCCP15738: CoA synthesis
Organism: Escherichia coli O157 str NCCP15738
12 reactions and 10 genes.

reaction | equation | compartment | EC | gene rule | PMID
MOHMT: 3-methyl-2-oxobutanoate hydroxymethyltransferase | 3-methyl-2-oxobutanoate + H2O + 5,10-Methylenetetrahydrofolate -> 2-Dehydropantoate + 5,6,7,8-Tetrahydrofolate | cytosol | 2.1.2.11 | 1317131.3.1175.peg | -
DPR: 2-dehydropantoate 2-reductase | 2-Dehydropantoate + H+ + NADPH -> NADP+ + (R)-Pantoate | cytosol | 1.1.1.169 | 1317131.3.1533.peg | -
PANTS: pantothenate synthase | beta-alanine + ATP + (R)-Pantoate -> AMP + H+ + (R)-Pantothenate + Diphosphate | cytosol | 6.3.2.1 | 1317131.3.1176.peg | -
PNTK: Pantothenate Kinase | ATP + (R)-Pantothenate -> D-4-Phosphopantothenate + ADP + H+ | cytosol | 2.7.1.33 | 1317131.3.4753_7.peg | -
PPNCL3: Phosphopantothenate-Cysteine Ligase | D-4-Phosphopantothenate + ATP + L-cysteine -> N-((R)-4-Phosphopantothenoyl)-L-cysteine + AMP + H+ + Diphosphate | cytosol | 6.3.2.-, 6.3.2.5 | D834_RS0118125 | -
PPCDC: Phosphopantothenoylcysteine Decarboxylase | N-((R)-4-Phosphopantothenoyl)-L-cysteine + H+ -> CO2 + Pantetheine 4-phosphate | cytosol | 4.1.1.36 | 1317131.3.3709.peg | -
PTPAT: Phosphopantetheine Adenylyltransferase (Ec 2.7.7.3) | ATP + H+ + Pantetheine 4-phosphate -> Dephospho-CoA + Diphosphate | cytosol | - | 1317131.3.3714_15.peg | -
DPCOAK: Dephospho Coenzyme A Kinase | ATP + Dephospho-CoA -> ADP + CoA + H+ | cytosol | 2.7.1.24 | 1317131.3.1207_12.peg | -
r0578: ATP:Pantothenate 4-Phosphotransferase | ATP + pantetheine <-> ADP + H+ + Pantetheine 4-phosphate | cytosol | 2.7.1.33 | 1317131.3.4753_7.peg | -
r0671: (R)-4-Phosphopantothenate:L-Cysteine Ligase Ec:6.3.2.5 | D-4-Phosphopantothenate + CTP + L-cysteine -> N-((R)-4-Phosphopantothenoyl)-L-cysteine + CMP + H+ + Diphosphate | cytosol | 6.3.2.5 | 1317131.3.3709.peg | -
ACPS1: acyl-carrier protein synthase | apoprotein + CoA -> acyl carrier protein + H+ + adenosine 3,5-bismonophosphate(4-) | cytosol | 2.7.8.7 | D834_RS0104265 | -
ACPpds: [acyl-carrier-protein] phosphodiesterase | acyl carrier protein + H2O -> apoprotein + H+ + Pantetheine 4-phosphate | cytosol | 3.1.4.14 | D834_RS0107670 | -